Butanoate metabolism in Fusobacterium vincentii ChDC F8
Subsystem of 1307427.5 (emmamglass/PATHGENN), a genome-scale metabolic model of Fusobacterium vincentii ChDC F8. It holds 6 reactions and 7 genes.
The model file names no subsystems; reactions are grouped by the subsystem or pathway that their identifiers have in BiGG, VMH, KEGG or MetaCyc, so a group may be only a fragment of its pathway.
Identifiers like salq:SYNTR_1647 are KEGG genes, often of other species, which seem to stand in for this genome's matching genes.

reaction | equation | compartment | EC | gene rule | PMID
rxn02527 | Butanal + NADH + H+ <-> n-Butanol + NAD | cytosol | 1.1.1.- | salq:SYNTR_1647 | -
ENZRXN-201-RXN | NADPH + H+ + Butanal <-> NADP + n-Butanol | cytosol | 1.1.1.- | salq:SYNTR_1647 | -
butanal dehydrogenase | NAD + CoA + Butanal <-> Butyryl-CoA + NADH + H+ | cytosol | 1.2.1.10, 1.2.1.57, 1.2.1.87 | cno:NT01CX_0488 | -
Butanoyl-CoA:acetate CoA-transferase | Acetate + Butyryl-CoA <-> Butyrate + Acetyl-CoA | cytosol | 2.8.3.8 | fnc:HMPREF0946_01604 or fnc:HMPREF0946_01605 | -
RXN-8889 | Acetyl-CoA + 4-Hydroxybutanoate <-> Acetate + 4-Hydroxybutyryl-CoA | cytosol | 2.8.3.- | fnt:HMPREF0405_00580 | -
(E)-Glutaconate CoA-transferase | (S)-2-Hydroxyglutarate + Acetyl-CoA <-> 2-Hydroxyglutaryl-CoA + Acetate | cytosol | 2.8.3.12 | fnc:HMPREF0946_01481 or fnc:HMPREF0946_01482 | -

Genes: fnt:HMPREF0405_00580, fnc:HMPREF0946_01481, fnc:HMPREF0946_01482, salq:SYNTR_1647, cno:NT01CX_0488, fnc:HMPREF0946_01604, fnc:HMPREF0946_01605